One subsystem of Path2Models BMID000000142173, a genome-scale metabolic model of Riemerella anatipestifer RA-CH-2: 1 reaction and 2 genes.
The model assigns no subsystems; reactions are grouped by the KEGG pathway of their KEGG reaction, so a group may be only a fragment of its pathway. Arrows are two-way because the pipeline did not curate directions.

- sedoheptulose 7-phosphate(2-) + 1-deoxy-1-imino-D-erythrose 4-phosphate <=> 3-amino-3-deoxy-D-fructose 6-phosphate + D-ribose 5-phosphate in the intracellular. sedoheptulose-7-phosphate:D-glyceraldehyde-3-phosphate glycolaldehydetransferase (EC 2.2.1.-, 2.2.1.1), encoded by G148_1254 or G148_1264. KEGG R06590.

Subsystem: Biosynthesis of ansamycins